AGORA 1.03 Desulfovibrio sp. 3_1_syn3: Vitamin B6 metabolism
Organism: Desulfovibrio sp. 3_1_syn3
4 reactions and 5 genes.

1. 4-Hydroxy-L-threonine synthase (4HTHRS), EC 4.2.3, 4.2.3.1
   H2O + O-Phospho-4-hydroxy-L-threonine → 4-Hydroxy-L-threonine + phosphate  (cytosol)
   Genes: 457398.5.peg.790

2. 4-hydroxythreonine-4-phosphate dehydrogenase (AMOPBHL)
   2-Amino-3-oxo-4-phosphonooxybutyrate + H+ → 3-Amino-2-oxopropyl phosphate + CO2  (cytosol)

3. Erythrose 4-phosphate dehydrogenase (E4PD), EC 1.2.1.72
   D-Erythrose 4-phosphate + H2O + NAD+ ⇌ 4-Phospho-D-erythronate + 2 H+ + NADH  (cytosol)
   Genes: 457398.5.peg.365 or 457398.5.peg.482

4. Pyridoxine biosynthesis glutamine amidotransferase (PLPS)
   Glyceraldehyde 3-phosphate + L-glutamine + D-ribulose 5-phosphate(2-) → L-glutamate(1-) + 3 H2O + H+ + phosphate + Pyridoxal 5-phosphate  (cytosol)
   Genes: 457398.5.peg.2507 and 457398.5.peg.2508

Genes: 457398.5.peg.790, 457398.5.peg.365, 457398.5.peg.482, 457398.5.peg.2507, 457398.5.peg.2508